Fatty acid ester pathway in Saccharomyces cerevisiae S288C
Subsystem of The Consensus Genome-Scale Metabolic Model of Yeast (hongzhonglu/digital_cell_course), a genome-scale metabolic model of Saccharomyces cerevisiae S288C. It holds 21 reactions and 20 genes.

1. alcohol acyltransferase (hexanoyl-CoA) (r_4629), EC 2.3.1.84
   ethanol + hexanoyl-CoA <=> CoA + ethyl hexanoate  (mitochondrion)
   Genes: EHT1 [YBR177C] or EEB1 [YPL095C]
   KEGG R00627
   Note: added for FA ester pathways (PR #190)

2. alcohol acyltransferase (octanoyl-CoA) (r_4630), EC 2.3.1.84
   ethanol + octanoyl-CoA <=> CoA + ethyl octanoate  (mitochondrion)
   Genes: EHT1 [YBR177C] or EEB1 [YPL095C]
   KEGG R00627
   Note: added for FA ester pathways (PR #190)

3. alcohol acyltransferase (butyryl-CoA) (r_4631), EC 2.3.1.84
   ethanol + butanoyl-CoA <=> CoA + ethyl butanoate  (mitochondrion)
   Genes: EHT1 [YBR177C] or EEB1 [YPL095C]
   KEGG R00627
   Note: added for FA ester pathways (PR #190)

4. alcohol acetyltransferase (hexanol) (r_4632), EC 2.3.1.84
   acetyl-CoA + hexanol <=> CoA + hexyl acetate  (mitochondrion)
   Genes: ATF2 [YGR177C] or ATF1 [YOR377W] or EAT1 [YGR015C]
   KEGG R00627
   Note: added for FA ester pathways (PR #190)

5. alcohol acyltransferase (decanoyl-CoA) (r_4633), EC 2.3.1.84
   ethanol + decanoyl-CoA <=> CoA + ethyl decanoate  (mitochondrion)
   Genes: EHT1 [YBR177C] or EEB1 [YPL095C]
   KEGG R00627
   Note: added for FA ester pathways (PR #190)

6. pyruvate decarboxylase (aldedyde-forming) (r_4651), EC 4.1.1.1
   2-oxobutanoate + H+ => CO2 + propanal  (cytoplasm)
   Genes: PDC6 [YGR087C] or PDC1 [YLR044C] or PDC5 [YLR134W]
   KEGG R00636
   Note: added for FA ester pathways (PR #190)

7. aldehyde dehydrogenase (1-propanol, NAD) (r_4652), EC 1.1.1.-, 1.1.1.1, 1.1.1.284
   H+ + NADH + propanal => NAD + propanol  (cytoplasm)
   Genes: ADH5 [YBR145W] or SFA1 [YDL168W] or ADH1 [YOL086C]
   KEGG R00754
   Note: added for FA ester pathways (PR #190)

8. alcohol acetyltransferase (propanol) (r_4693), EC 2.3.1.84
   acetyl-CoA + propanol => CoA + propyl acetate  (cytoplasm)
   Genes: ATF2 [YGR177C] or ATF1 [YOR377W] or EAT1 [YGR015C]
   Note: added for FA ester pathways (PR #190)

9. aldehyde dehydrogenase (1-propanol, NADP) (r_4654), EC 1.1.1.-, 1.1.1.2
   H+ + NADPH + propanal => NADP(+) + propanol  (cytoplasm)
   Genes: ADH7 [YCR105W] or YPR1 [YDR368W] or ADH6 [YMR318C]
   Note: added for FA ester pathways (PR #190)

10. aldehyde dehydrogenase (1-propanol, NAD) (r_4653), EC 1.1.1.1
   H+ + NADH + propanal => NAD + propanol  (mitochondrion)
   Genes: ADH4 [YGL256W] or ADH3 [YMR083W]
   Note: added for FA ester pathways (PR #190)

11. aldehyde dehydrogenase (methionol, NAD) (r_4661), EC 1.1.1.-, 1.1.1.1, 1.1.1.284
   H+ + NADH + methional => NAD + methionol  (cytoplasm)
   Genes: ADH5 [YBR145W] or SFA1 [YDL168W] or ADH1 [YOL086C]
   KEGG R00754
   Note: added for FA ester pathways (PR #190)

12. alcohol acetyltransferase (methionol) (r_4690), EC 2.3.1.84
   acetyl-CoA + methionol => CoA + methionyl acetate  (cytoplasm)
   Genes: ATF2 [YGR177C] or ATF1 [YOR377W] or EAT1 [YGR015C]
   Note: added for FA ester pathways (PR #190)

13. aldehyde dehydrogenase (methionol, NAD) (r_4662), EC 1.1.1.1
   H+ + NADH + methional => NAD + methionol  (mitochondrion)
   Genes: ADH4 [YGL256W] or ADH3 [YMR083W]
   Note: added for FA ester pathways (PR #190)

14. aldehyde dehydrogenase (methionol, NADP) (r_4663), EC 1.1.1.-, 1.1.1.2
   H+ + NADPH + methional => NADP(+) + methionol  (cytoplasm)
   Genes: ADH7 [YCR105W] or YPR1 [YDR368W] or ADH6 [YMR318C]
   Note: added for FA ester pathways (PR #190)

15. pyruvate decarboxylase (hydroxy-phenyl) (r_4669), EC 4.1.1.1
   3-(4-hydroxyphenyl)pyruvate + H+ => CO2 + (4-hydroxyphenyl)acetaldehyde  (cytoplasm)
   Genes: PDC6 [YGR087C] or PDC1 [YLR044C] or PDC5 [YLR134W]
   Note: added for FA ester pathways (PR #190)

16. aldehyde dehydrogenase (tyrosol, NAD) (r_4670), EC 1.1.1.-, 1.1.1.1, 1.1.1.284
   H+ + NADH + (4-hydroxyphenyl)acetaldehyde => NAD + tyrosol  (cytoplasm)
   Genes: ADH5 [YBR145W] or SFA1 [YDL168W] or ADH1 [YOL086C]
   Note: added for FA ester pathways (PR #190)

17. alcohol acetyltransferase (tyrosol) (r_4687), EC 2.3.1.84
   acetyl-CoA + tyrosol => CoA + tyrosyl acetate  (cytoplasm)
   Genes: ATF2 [YGR177C] or ATF1 [YOR377W] or EAT1 [YGR015C]
   Note: added for FA ester pathways (PR #190)

18. aldehyde dehydrogenase (tyrosol, NADP) (r_4672), EC 1.1.1.-, 1.1.1.2
   H+ + NADPH + (4-hydroxyphenyl)acetaldehyde => NADP(+) + tyrosol  (cytoplasm)
   Genes: ADH7 [YCR105W] or YPR1 [YDR368W] or ADH6 [YMR318C]
   Note: added for FA ester pathways (PR #190)

19. aldehyde dehydrogenase (tyrosol, NAD) (r_4671), EC 1.1.1.1
   H+ + NADH + (4-hydroxyphenyl)acetaldehyde => NAD + tyrosol  (mitochondrion)
   Genes: ADH4 [YGL256W] or ADH3 [YMR083W]
   Note: added for FA ester pathways (PR #190)

20. short-chain-fatty-acid-CoA ligase (propionate) (r_4679), EC 6.2.1.3
   ATP + CoA + propionate <=> AMP + diphosphate + propionyl-CoA  (peroxisome)
   Genes: FAA1 [YOR317W] or FAA2 [YER015W] or FAA3 [YIL009W] or FAA4 [YMR246W]
   Note: added for FA ester pathways (PR #190)

21. alcohol acyltransferase (propionyl-CoA) (r_4680), EC 2.3.1.84
   ethanol + propionyl-CoA <=> CoA + ethyl propionate  (mitochondrion)
   Genes: EHT1 [YBR177C] or EEB1 [YPL095C]
   Note: added for FA ester pathways (PR #190)

Genes: EHT1, EEB1, ATF2, ATF1, EAT1, PDC6, PDC1, PDC5, ADH5, SFA1, ADH1, ADH4, ADH3, ADH7, YPR1, ADH6, FAA1, FAA2, FAA3, FAA4